A KEGG organism pathway
Organism: Pantoea ananatis LMG 20103 (Prokaryotes > Bacteria > Enterobacteria > Pantoea)
The steps and any description are KEGG's general ones. This genome's genes are matched to them by orthology.

Genes:
lacZ (PANA_0331): LacZ [K01190; EC 3.2.1.23]
nahA (PANA_0475): NahA [K12373; EC 3.2.1.52]

This pathway is Other glycan degradation - Pantoea ananatis LMG 20103.
KEGG pathway pam00511
Class: Metabolism > Glycan biosynthesis and metabolism
